One subsystem of HepG2model_modified (SysBioChalmers/EnzymeConstrained_humanModels), a genome-scale metabolic model of an organism or community that the file does not name: 25 reactions and 7 genes.

1. HMR_4160, EC 3.5.4.16
   GTP + H2O -> 6-[(1S,2R)-1,2-dihydroxy-3-triphosphooxypropyl]-7,8-dihydropterin + formate  (cytosol)
   Genes: GCH1

2. HMR_4163, EC 4.2.3.12
   6-[(1S,2R)-1,2-dihydroxy-3-triphosphooxypropyl]-7,8-dihydropterin -> 6-pyruvoyltetrahydropterin + triphosphate  (cytosol)
   Genes: PTS

3. HMR_4165, EC 1.1.1.153
   6-pyruvoyltetrahydropterin + 2 H+ + 2 NADPH <-> 2 NADP+ + tetrahydrobiopterin  (cytosol)
   Genes: SPR

4. HMR_4523, EC 1.5.1.34
   dihydrobiopterin + H+ + NADPH <-> NADP+ + tetrahydrobiopterin  (cytosol)
   Genes: QDPR

5. HMR_4166, EC 1.1.1.153, 1.1.1.220
   6-pyruvoyltetrahydropterin + H+ + NADPH -> 6-lactoyl-5,6,7,8-tetrahydropterin + NADP+  (cytosol)
   Genes: SPR

6. HMR_4167, EC 1.1.1.153
   6-lactoyl-5,6,7,8-tetrahydropterin + H+ + NADPH -> NADP+ + tetrahydrobiopterin  (cytosol)
   Genes: SPR

7. 2-Amino-4-Hydroxy-6- (Erythro-1, 2, 3-Trihydroxypropyl) Dihydropteridine Triphosphate Phosphohydrolase (Alkaline Optimum), EC 3.1.3.1
   6-[(1S,2R)-1,2-dihydroxy-3-triphosphooxypropyl]-7,8-dihydropterin + 3 H2O -> dihydroneopterin + 3 Pi  (cytosol)
   Genes: ALPL

8. HMR_4817, EC 3.5.4.16
   2,5-diamino-6-(5-triphosphoryl-3,4-trihydroxy-2-oxopentyl)-amino-4-oxopyrimidine <-> 6-[(1S,2R)-1,2-dihydroxy-3-triphosphooxypropyl]-7,8-dihydropterin + H2O  (cytosol)
   Genes: GCH1

9. HMR_4833, EC 3.5.4.16
   2,5-diaminopyrimidine nucleoside triphosphate + formate <-> formamidopyrimidine nucleoside triphosphate + H2O  (cytosol)
   Genes: GCH1

10. HMR_4162, EC 3.5.4.16
   GTP + H2O -> 6-[(1S,2R)-1,2-dihydroxy-3-triphosphooxypropyl]-7,8-dihydropterin + formate  (nucleus)
   Genes: GCH1

11. HMR_4818, EC 3.5.4.16
   2,5-diamino-6-(5-triphosphoryl-3,4-trihydroxy-2-oxopentyl)-amino-4-oxopyrimidine <-> 6-[(1S,2R)-1,2-dihydroxy-3-triphosphooxypropyl]-7,8-dihydropterin + H2O  (nucleus)
   Genes: GCH1

12. HMR_8738, EC 4.2.3.12
   6-[(1S,2R)-1,2-dihydroxy-3-triphosphooxypropyl]-7,8-dihydropterin -> 6-pyruvoyltetrahydropterin + triphosphate  (nucleus)
   Genes: PTS

13. HMR_8739, EC 1.1.1.153
   6-pyruvoyltetrahydropterin + 2 H+ + 2 NADPH -> 2 NADP+ + tetrahydrobiopterin  (nucleus)
   Genes: SPR

14. HMR_4834, EC 3.5.4.16
   2,5-diaminopyrimidine nucleoside triphosphate + formate <-> formamidopyrimidine nucleoside triphosphate + H2O  (nucleus)
   Genes: GCH1

15. HMR_4169, EC 3.5.4.16
   GTP + H2O -> formamidopyrimidine nucleoside triphosphate  (cytosol)
   Genes: GCH1

16. HMR_4170, EC 3.5.4.16
   GTP + H2O -> formamidopyrimidine nucleoside triphosphate  (nucleus)
   Genes: GCH1

17. HMR_4539, EC 4.2.1.96
   4alpha-hydroxytetrahydrobiopterin <-> H2O + O2-4a-cyclic-tetrahydrobiopterin  (cytosol)
   Genes: PCBD2 or PCBD1

18. HMR_4541, EC 4.2.1.96
   O2-4a-cyclic-tetrahydrobiopterin <-> quinonoid dihydrobiopterin  (cytosol)
   Genes: PCBD2 or PCBD1

19. HMR_4543, EC 4.2.1.96
   4alpha-hydroxytetrahydrobiopterin <-> H2O + quinonoid dihydrobiopterin  (cytosol)
   Genes: PCBD2 or PCBD1

20. HMR_4540, EC 4.2.1.96
   4alpha-hydroxytetrahydrobiopterin <-> H2O + O2-4a-cyclic-tetrahydrobiopterin  (nucleus)
   Genes: PCBD2 or PCBD1

21. HMR_4542, EC 4.2.1.96
   O2-4a-cyclic-tetrahydrobiopterin <-> quinonoid dihydrobiopterin  (nucleus)
   Genes: PCBD2 or PCBD1

22. HMR_4544, EC 4.2.1.96
   4alpha-hydroxytetrahydrobiopterin <-> H2O + quinonoid dihydrobiopterin  (nucleus)
   Genes: PCBD2 or PCBD1

23. HMR_4835, EC 3.5.4.16
   2,5-diamino-6-(5-triphosphoryl-3,4-trihydroxy-2-oxopentyl)-amino-4-oxopyrimidine <-> 2,5-diaminopyrimidine nucleoside triphosphate  (cytosol)
   Genes: GCH1

24. HMR_4836, EC 3.5.4.16
   2,5-diamino-6-(5-triphosphoryl-3,4-trihydroxy-2-oxopentyl)-amino-4-oxopyrimidine <-> 2,5-diaminopyrimidine nucleoside triphosphate  (nucleus)
   Genes: GCH1

25. HMR_8538, EC 4.2.1.96
   4alpha-hydroxytetrahydrobiopterin -> dihydrobiopterin + H2O  (cytosol)
   Genes: PCBD2 or PCBD1

Genes: GCH1, PTS, SPR, QDPR, PCBD2, PCBD1, ALPL

Subsystem: Biopterin metabolism